Path2Models BMID000000140551: Methane metabolism
Organism: Thermus scotoductus (strain ATCC 700910 / SA-01)
26 reactions and 62 genes.
The model assigns no subsystems; reactions are grouped by the KEGG pathway of their KEGG reaction, so a group may be only a fragment of its pathway. Arrows are two-way because the pipeline did not curate directions.

1. D-fructose-1,6-bisphosphate D-glyceraldehyde-3-phosphate-lyase (glycerone-phosphate-forming) (MNXR2184_i), EC 4.1.2.13
   D-fructofuranose 1,6-bisphosphate(4-) <=> D-glyceraldehyde 3-phosphate + glycerone phosphate  (intracellular)
   Genes: TSC_c11920 or TSC_c19960 or MetaCyc_GCD4_1993_MONOMER
   KEGG R01068, R01070

2. ATP:D-fructose-6-phosphate 1-phosphotransferase (MNXR39694_i), EC 2.7.1.11
   H(+) + D-fructofuranose 1,6-bisphosphate(4-) + ADP <=> ATP + beta-D-fructofuranose 6-phosphate(2-)  (intracellular)
   Genes: TSC_c24940 or TSC_c11920 or TSC_c18750 or MetaCyc_GCD4_2491_MONOMER
   KEGG R00756, R04779

3. D-Fructose-1,6-bisphosphate 1-phosphohydrolase (MNXR39683_i), EC 3.1.3.11
   H2O + D-fructofuranose 1,6-bisphosphate(4-) <=> beta-D-fructofuranose 6-phosphate(2-) + phosphate  (intracellular)
   Genes: TSC_c11920 or TSC_c18750 or TSC_c24940 or MetaCyc_GCD4_1872_MONOMER
   KEGG R00762, R04780

4. phosphate:oxaloacetate carboxy-lyase (adding phosphate;phosphoenolpyruvate-forming) (MNXR4381_i), EC 4.1.1.31
   H(+) + oxaloacetate + phosphate <=> CO(2) + H2O + phosphoenolpyruvate  (intracellular)
   Genes: TSC_c13950 or TSC_c00900
   KEGG R00345

5. Formate:NAD+ oxidoreductase (MNXR2200_i), EC 1.2.1.2
   formate + NAD(+) <=> NADH(2-) + CO(2)  (intracellular)
   Genes: TSC_c10030 or TSC_c10040 or TSC_c12980 or MetaCyc_GCD4_1006_MONOMER or MetaCyc_GCD4_1002_MONOMER or MetaCyc_GCD4_1295_MONOMER
   KEGG R00519

6. pyruvate:ferredoxin 2-oxidoreductase (CoA-acetylating) (MNXR56605_i), EC 1.2.7.-, 1.2.7.1
   H(+) + CO(2) + reduced ferredoxin + acetyl-CoA(4-) <=> CoA + oxidized ferredoxin + pyruvate  (intracellular)
   Genes: TSC_c01200 or TSC_c01210 or TSC_c02350 or TSC_c02360 or TSC_c02700 or TSC_c13480 or TSC_c13490 or TSC_c13110 or MetaCyc_GCD4_1308_MONOMER
   KEGG R01196

7. ATP:pyruvate,water phosphotransferase (MNXR4414_i), EC 2.7.9.2
   H2O + pyruvate + ATP <=> 2 H(+) + AMP + phosphoenolpyruvate + phosphate  (intracellular)
   Genes: TSC_c21600 or TSC_c00040 or MetaCyc_GCD4_2157_MONOMER
   KEGG R00199

8. 2-phospho-D-glycerate hydro-lyase (phosphoenolpyruvate-forming) (MNXR1898_i), EC 4.2.1.11
   H2O + phosphoenolpyruvate <=> 2-phospho-D-glycerate  (intracellular)
   Genes: TSC_c00030 or MetaCyc_GCD4_3_MONOMER
   KEGG R00658

9. 2-Phospho-D-glycerate 2,3-phosphomutase (MNXR4195_i), EC 5.4.2.1, 5.4.2.4
   3-phospho-D-glycerate <=> 2-phospho-D-glycerate  (intracellular)
   Genes: TSC_c01510 or TSC_c11670 or TSC_c20110 or TSC_c24550 or MetaCyc_GCD4_151_MONOMER or MetaCyc_GCD4_679_MONOMER or MetaCyc_GCD4_1193_MONOMER or MetaCyc_GCD4_2452_MONOMER or MetaCyc_GCD4_2008_MONOMER
   KEGG R01518

10. ATP:(R)-glycerate 2-phosphotransferase (MNXR2757_i), EC 2.7.1.165, 2.7.1.31
   H(+) + 2-phospho-D-glycerate + ADP <=> D-glycerate + ATP  (intracellular)
   Genes: MetaCyc_GCD4_1958_MONOMER
   KEGG R08572

11. D-Glycerate:NAD+ 2-oxidoreductase (MNXR2769_i), EC 1.1.1.26, 1.1.1.29, 1.1.1.79, 1.1.1.81
   H(+) + NADH(2-) + 3-hydroxypyruvate <=> D-glycerate + NAD(+)  (intracellular)
   Genes: TSC_c05380 or TSC_c18270 or MetaCyc_GCD4_538_MONOMER
   KEGG R01388

12. (S)-malate:NAD+ oxidoreductase (MNXR3464_i), EC 1.1.1.299, 1.1.1.37, 1.1.1.38
   H(+) + NADH(2-) + oxaloacetate <=> NAD(+) + (S)-malate  (intracellular)
   Genes: TSC_c07070 or MetaCyc_GCD4_706_MONOMER
   KEGG R00342

13. (S)-Malate:CoA ligase (ADP-forming) (MNXR9750_i), EC 6.2.1.9
   CoA + ATP + (S)-malate <=> (S)-malyl-CoA + ADP + phosphate  (intracellular)
   Genes: MetaCyc_GCD4_805_MONOMER
   KEGG R01256

14. (3S)-3-carboxy-3-hydroxypropanoyl-CoA glyoxylate-lyase (acetyl-CoA-forming) (MNXR7109_i), EC 4.1.3.24
   acetyl-CoA(4-) + glyoxylate <=> (S)-malyl-CoA  (intracellular)
   KEGG R00473

15. 3-Phospho-D-glycerate:NAD+ 2-oxidoreductase (MNXR4184_i), EC 1.1.1.95
   H(+) + NADH(2-) + 3-phospho-hydroxypyruvate <=> 3-phospho-D-glycerate + NAD(+)  (intracellular)
   Genes: TSC_c10330 or MetaCyc_GCD4_1032_MONOMER
   KEGG R01513

16. formate:NADP+ oxidoreductase (MNXR6148_i), EC 1.2.1.2, 1.2.1.43
   formate + NADP(+) <=> CO(2) + NADPH  (intracellular)
   Genes: TSC_c10030 or TSC_c10040 or TSC_c12980 or MetaCyc_GCD4_1006_MONOMER
   KEGG R00134

17. (R)-2-phospho-3-sulfolactate phosphohydrolase (MNXR4481_i), EC 3.1.3.71
   (2R)-2-O-phosphonato-3-sulfonatolactate(4-) + H2O <=> (R)-3-sulfolactate + phosphate  (intracellular)
   Genes: TSC_c05480 or MetaCyc_GCD4_548_MONOMER
   KEGG R05789

18. ATP:acetate phosphotransferase (MNXR390_i), EC 2.7.2.1, 2.7.2.15
   acetyl phosphate(2-) + ADP <=> acetate + ATP  (intracellular)
   KEGG R00315

19. Acetate:CoA ligase (AMP-forming) (MNXR453_i), EC 6.2.1.1
   diphosphate(3-) + AMP + acetyl-CoA(4-) <=> CoA + acetate + ATP  (intracellular)
   Genes: TSC_c07430 or TSC_c07440 or TSC_c07450 or TSC_c08660 or MetaCyc_GCD4_743_MONOMER or MetaCyc_GCD4_742_MONOMER or MetaCyc_GCD4_744_MONOMER or MetaCyc_GCD4_865_MONOMER
   KEGG R00235

20. O-phospho-L-serine phosphohydrolase (MNXR4486_i), EC 3.1.3.2, 3.1.3.26, 3.1.3.3, 3.1.3.8
   H2O + O-phospho-L-serine <=> L-serine + phosphate  (intracellular)
   KEGG R00582

21. L-Serine:glyoxylate aminotransferase (MNXR5465_i), EC 2.6.1.45
   L-serine + glyoxylate <=> glycine + 3-hydroxypyruvate  (intracellular)
   Genes: TSC_c03320 or TSC_c21860 or MetaCyc_GCD4_1416_MONOMER
   KEGG R00588

22. 5,10-Methylenetetrahydrofolate:glycine hydroxymethyltransferase (MNXR2619_i), EC 2.1.2.1
   (6R)-5,10-methylenetetrahydrofolate + H2O + glycine <=> L-serine + (6S)-5,6,7,8-tetrahydrofolate  (intracellular)
   Genes: TSC_c21860 or TSC_c06880 or MetaCyc_GCD4_2183_MONOMER
   KEGG R00945

23. 5,10-methylenetetrahydromethanopterin:glycine hydroxymethyltransferase (MNXR18595_i), EC 2.1.2.-, 2.1.2.1
   H2O + glycine + 5,10-methylenetetrahydromethanopterin(3-) <=> L-serine + 5,6,7,8-tetrahydromethanopterin(3-)  (intracellular)
   Genes: TSC_c21860
   KEGG R09099

24. 3-Phosphoserine:2-oxoglutarate aminotransferase (MNXR32268_i), EC 2.6.1.52
   2-oxoglutarate + O-phospho-L-serine <=> 3-phospho-hydroxypyruvate + L-glutamate  (intracellular)
   KEGG R04173

25. S-(hydroxymethyl)glutathione synthase (MNXR2064_i), EC 4.4.1.22
   formaldehyde + glutathione <=> S-(hydroxymethyl)glutathione(1-)  (intracellular)
   KEGG R06982

26. acetyl-CoA:phosphate acetyltransferase (MNXR4502_i), EC 2.3.1.8
   CoA + acetyl phosphate(2-) <=> acetyl-CoA(4-) + phosphate  (intracellular)
   KEGG R00230

Genes: TSC_c11920, TSC_c19960, MetaCyc_GCD4_1993_MONOMER, TSC_c00030, MetaCyc_GCD4_3_MONOMER, TSC_c01510, TSC_c11670, TSC_c20110, TSC_c24550, MetaCyc_GCD4_151_MONOMER, MetaCyc_GCD4_679_MONOMER, MetaCyc_GCD4_1193_MONOMER, MetaCyc_GCD4_2452_MONOMER, MetaCyc_GCD4_2008_MONOMER, TSC_c24940, TSC_c18750, MetaCyc_GCD4_2491_MONOMER, MetaCyc_GCD4_1872_MONOMER, TSC_c07430, TSC_c07440, TSC_c07450, TSC_c08660, MetaCyc_GCD4_743_MONOMER, MetaCyc_GCD4_742_MONOMER, MetaCyc_GCD4_744_MONOMER, MetaCyc_GCD4_865_MONOMER, TSC_c07070, MetaCyc_GCD4_706_MONOMER, TSC_c03320, TSC_c21860, MetaCyc_GCD4_1416_MONOMER, TSC_c10330, MetaCyc_GCD4_1032_MONOMER, TSC_c06880, MetaCyc_GCD4_2183_MONOMER, TSC_c05380, TSC_c18270, MetaCyc_GCD4_538_MONOMER, TSC_c13950, TSC_c00900, TSC_c21600, TSC_c00040, MetaCyc_GCD4_2157_MONOMER, TSC_c10030, TSC_c10040, TSC_c12980, MetaCyc_GCD4_1006_MONOMER, MetaCyc_GCD4_1002_MONOMER, MetaCyc_GCD4_1295_MONOMER, TSC_c05480, MetaCyc_GCD4_548_MONOMER, TSC_c01200, TSC_c01210, TSC_c02350, TSC_c02360, TSC_c02700, TSC_c13480, TSC_c13490, TSC_c13110, MetaCyc_GCD4_1308_MONOMER, MetaCyc_GCD4_805_MONOMER, MetaCyc_GCD4_1958_MONOMER